One subsystem of Lactobacillus fermentum CECT 5716 (Tjmoutinho/Lactobacillus), a genome-scale metabolic model of Limosilactobacillus fermentum CECT 5716: 4 reactions and 7 genes.
The model file names no subsystems; reactions are grouped by the subsystem or pathway that their identifiers have in BiGG, VMH, KEGG or MetaCyc, so a group may be only a fragment of its pathway.

1. Palmitoyl-CoA:retinol O-acyltransferase, EC 2.3.1.76
   Palmitoyl-CoA + Retinol <=> CoA + Retinol palmitate  (cytosol)
   Genes: 712938_._3_._peg_._361

2. Acyl-CoA:retinol O-acyltransferase, EC 2.3.1.76
   Retinol + Acyl-CoA <=> CoA + H+ + Retinyl ester  (cytosol)
   Genes: 712938_._3_._peg_._361

3. Retinol:NAD+ oxidoreductase, EC 1.1.1.1, 1.1.1.105
   NAD + Retinol <=> NADH + H+ + Retinal  (cytosol)
   Genes: 712938_._3_._peg_._100 or 712938_._3_._peg_._1910 or 712938_._3_._peg_._1978 or 712938_._3_._peg_._237 or 712938_._3_._peg_._965 or 712938_._3_._peg_._99

4. Palmitoyl-CoA:retinol O-acyltransferase, EC 2.3.1.76
   Palmitoyl-CoA + 11-cis-Retinol <=> CoA + 11-cis-Retinyl palmitate  (cytosol)
   Genes: 712938_._3_._peg_._361

Genes: 712938_._3_._peg_._361, 712938_._3_._peg_._100, 712938_._3_._peg_._1910, 712938_._3_._peg_._1978, 712938_._3_._peg_._237, 712938_._3_._peg_._965, 712938_._3_._peg_._99

Subsystem: Retinol metabolism